Glyoxylate and dicarboxylate metabolism - Corynebacterium ulcerans 131002
KEGG pathway cuj00630
Organism: Corynebacterium ulcerans 131002 (Prokaryotes > Bacteria > Actinomycetota > Corynebacterium)
The steps and any description are KEGG's general ones. This genome's genes are matched to them by orthology.
Class: Metabolism > Carbohydrate metabolism

Propanoyl-CoA metabolism, propanoyl-CoA => succinyl-CoA (module M00741, complete in this genome):
Step 1: Propanoyl-CoA => (S)-Methylmalonyl-CoA. ATP + Propanoyl-CoA + HCO3- <=> ADP + Orthophosphate + (S)-Methylmalonyl-CoA (R01859, EC 6.4.1.3). Catalysed by acetyl-CoA/propionyl-CoA/long-chain acyl-CoA carboxylase, biotin carboxylase, biotin carboxyl carrier protein: accBC (CUL131002_0533c); propionyl-CoA/long-chain acyl-CoA carboxylase carboxyl transferase subunit: pccB1 (CUL131002_0542c), pccB2 (CUL131002_0543c); acyl-CoA carboxylase epsilon subunit: accE (CUL131002_0541c).
Step 2: (S)-Methylmalonyl-CoA => (R)-Methylmalonyl-CoA. (R)-Methylmalonyl-CoA <=> (S)-Methylmalonyl-CoA (R02765, EC 5.1.99.1). Catalysed by methylmalonyl-CoA/ethylmalonyl-CoA epimerase: CUL131002_0921c.
Step 3: (R)-Methylmalonyl-CoA <=> Succinyl-CoA (R00833, EC 5.4.99.2). Catalysed by methylmalonyl-CoA mutase: sbm (CUL131002_1163c), mutA (CUL131002_1164c).

Glyoxylate cycle (module M00012, partly present):
Step 1: Acetyl-CoA + Oxaloacetate <=> Citrate. Citrate + CoA <=> Acetyl-CoA + H2O + Oxaloacetate (R00351, EC 2.3.3.1). Catalysed by citrate synthase: gltA (CUL131002_0661).
Step 2: Citrate <=> cis-Aconitate. Citrate <=> cis-Aconitate + H2O (R01325, EC 4.2.1.3). Catalysed by aconitate hydratase: acn (CUL131002_1174).
Step 3: cis-Aconitate <=> Isocitrate. Isocitrate <=> cis-Aconitate + H2O (R01900, EC 4.2.1.3). Catalysed by aconitate hydratase: acn.
Step 4: Isocitrate => Glyoxylate. Reaction R00479. No gene is listed for this step.
Step 5: Acetyl-CoA + Glyoxylate => (S)-Malate. Reaction R00472 or R00473 then R10612. No gene is listed for this step.
Step 6: (S)-Malate <=> Oxaloacetate. (S)-Malate + NAD+ <=> Oxaloacetate + NADH + H+ (R00342, EC 1.1.1.37). Catalysed by malate dehydrogenase: mdh (CUL131002_1693c).

Further reactions:
  (2S)-Ethylmalonyl-CoA <=> (2R)-Ethylmalonyl-CoA (R09979, EC 5.1.99.1). Catalysed by methylmalonyl-CoA/ethylmalonyl-CoA epimerase: CUL131002_0921c.
  2-Phosphoglycolate => Glycolate. 2-Phosphoglycolate + H2O <=> Glycolate + Orthophosphate (R01334, EC 3.1.3.18). Catalysed by phosphoglycolate phosphatase: pgp (CUL131002_1588).
  Hydrogen peroxide => Oxygen. 2 Hydrogen peroxide <=> Oxygen + 2 H2O (R00009, EC 1.11.1.6). Catalysed by catalase: katA (CUL131002_0226).
  Glycine => L-Serine. 5,10-Methylenetetrahydrofolate + Glycine + H2O <=> Tetrahydrofolate + L-Serine (R00945, EC 2.1.2.1). Catalysed by glycine hydroxymethyltransferase: glyA (CUL131002_0790).
  Glycine => Ammonia. Glycine + Tetrahydrofolate + NAD+ <=> 5,10-Methylenetetrahydrofolate + Ammonia + CO2 + NADH + H+ (R01221, EC 1.4.1.27). Catalysed by glycine cleavage system P protein (glycine dehydrogenase): gcvP (CUL131002_1549); dihydrolipoyl dehydrogenase: lpd (CUL131002_0283); glycine cleavage system T protein (aminomethyltransferase): gcvT (CUL131002_1550); glycine cleavage system H protein: gcvH (CUL131002_1551).
  2-Oxoglutarate + Glyoxylate => 2-Hydroxy-3-oxoadipate. 2-Hydroxy-3-oxoadipate + CO2 <=> 2-Oxoglutarate + Glyoxylate (R00474, EC 2.2.1.5). Catalysed by multifunctional 2-oxoglutarate metabolism enzyme: odhA (CUL131002_0863c).
  L-Glutamate => L-Glutamine. ATP + L-Glutamate + Ammonia <=> ADP + Orthophosphate + L-Glutamine (R00253, EC 6.3.1.2). Catalysed by glutamine synthetase: glnA1 (CUL131002_1562), glnA2 (CUL131002_1577c).
  D-Glycerate => 2-Phospho-D-glycerate. D-Glycerate + ATP <=> 2-Phospho-D-glycerate + ADP (R08572, EC 2.7.1.165). Catalysed by glycerate 2-kinase: glxK (CUL131002_1452).

Modules complete in this genome:
  Propanoyl-CoA metabolism, propanoyl-CoA => succinyl-CoA (M00741)
  Glycine cleavage system (M00621)
